# Cardiolipin Biosynthesis CL(12:0/18:2(9Z,11Z)/a-21:0/i-21:0) (SMP0191315)

Organism: Homo sapiens
Category: Metabolite Pathway / Metabolic

## Description
Cardiolipin (CL) is an important component of the inner mitochondrial membrane where it constitutes about 20% of the total lipid composition. It is essential for the optimal function of numerous enzymes that are involved in mitochondrial energy metabolism (Wikipedia). Cardiolipin biosynthesis occurs mainly in the mitochondria, but there also exists an alternative synthesis route for CDP-diacylglycerol that takes place in the endoplasmic reticulum. This second route may supplement this pathway. All membrane-localized enzymes are coloured dark green in the image. First, dihydroxyacetone phosphate (or glycerone phosphate) from glycolysis is used by the cytosolic enzyme glycerol-3-phosphate dehydrogenase [NAD(+)] to synthesize sn-glycerol 3-phosphate. Second, the mitochondrial outer membrane enzyme glycerol-3-phosphate acyltransferase esterifies an acyl-group to the sn-1 position of sn-glycerol 3-phosphate to form 1-acyl-sn-glycerol 3-phosphate (lysophosphatidic acid or LPA). Third, the enzyme 1-acyl-sn-glycerol-3-phosphate acyltransferase converts LPA into phosphatidic acid (PA or 1,2-diacyl-sn-glycerol 3-phosphate) by esterifying an acyl-group to the sn-2 position of the glycerol backbone. PA is then transferred to the inner mitochondrial membrane to continue cardiolipin synthesis. Fourth, magnesium-dependent phosphatidate cytidylyltransferase catalyzes the conversion of PA into CDP-diacylglycerol. Fifth, CDP-diacylglycerol--glycerol-3-phosphate 3-phosphatidyltransferase synthesizes phosphatidylglycerophosphate (PGP). Sixth, phosphatidylglycerophosphatase and protein-tyrosine phosphatase dephosphorylates PGP to form phosphatidylglycerol (PG). Last, cardiolipin synthase catalyzes the synthesis of cardiolipin by transferring a phosphatidyl group from a second CDP-diacylglycerol to PG. It requires a divalent metal cation cofactor.

## Proteins
Glycerol-3-phosphate dehydrogenase [NAD(+)], cytoplasmic (GPD1, P21695); 1-Acyl-sn-glycerol-3-phosphate acyltransferase epsilon (AGPAT5, Q9NUQ2); Phosphatidate cytidylyltransferase 2 (CDS2, O95674); CDP-diacylglycerol--glycerol-3-phosphate 3-phosphatidyltransferase, mitochondrial (PGS1, Q32NB8); Phosphatidylglycerophosphatase and protein-tyrosine phosphatase 1 (PTPMT1, Q8WUK0); Cardiolipin synthase (CRLS1, Q9UJA2); Glycerol-3-phosphate acyltransferase

## Genes in the diagram
GPAM

## Metabolites
(9Z,11Z)-Octadecadienoyl-CoA; CDP-DG(a-21:0/i-21:0); Coenzyme A; Cytidine monophosphate; Cytidine triphosphate; Dihydroxyacetone phosphate; Glycerol 3-phosphate; Hydrogen Ion; Lauroyl-CoA; LysoPA(12:0/0:0); NAD; NADH; PG(16:0/16:0); Phosphate; Pyrophosphate; Water

## Reactions among these elements
1. Dihydroxyacetone phosphate + NADH => Glycerol 3-phosphate + NAD; catalysed by Glycerol-3-phosphate dehydrogenase [NAD(+)], cytoplasmic (GPD1)
2. Lauroyl-CoA + Glycerol 3-phosphate => Coenzyme A + LysoPA(12:0/0:0); catalysed by Glycerol-3-phosphate acyltransferase (GPAM), glycerol-3-phosphate acyltransferase

## References
PMID 16678169, PMID 21173190, PMID 22409430, PMID 16460752, PMID 24549054, PMID 7772607, PMID 14702039, PMID 17974005